One subsystem of AGORA2 Acinetobacter baumannii ATCC 19606, a genome-scale metabolic model of Acinetobacter baumannii ATCC 19606, version 2.01: 8 reactions and 11 genes.

1. Acetoacetyl Coenzyme A:Acetate Coa-Transferase, EC 6.2.1.16
   Acetoacetate + ATP + CoA -> Acetoacetyl-CoA + AMP + Diphosphate  (cytosol)
   Genes: (DJ41_RS07935 or DJ41_RS22705) or (unknown gene and (DJ41_RS22705 or DJ41_RS08855 or DJ41_RS18145 or DJ41_RS07935))
   Rhea 16120; KEGG R01357; MetaNetX MNXR95136

2. Acetate Coenzyme A Ligase (ADP-Forming), EC 6.2.1.13
   ATP + CoA + Propionate -> ADP + phosphate + Propanoyl-CoA  (cytosol)
   Genes: unknown gene and DJ41_RS10300
   MetaNetX MNXR95221

3. 2-Methylcitrate Synthase, EC 2.3.3.5
   H2O + Oxaloacetate + Propanoyl-CoA -> 2-methylcitrate(3-) + CoA + H+  (cytosol)
   Genes: DJ41_RS09430
   Rhea 23783; KEGG R00931; MetaNetX MNXR101417

4. 2-methylcitrate dehydratase, EC 4.2.1.79
   2-methylcitrate(3-) -> (Z)-but-2-ene-1,2,3-tricarboxylate + H2O  (cytosol)
   Genes: DJ41_RS09425
   MetaNetX MNXR33677

5. 2-Methylisocitrate Dehydratase, EC 4.2.1.99
   (Z)-but-2-ene-1,2,3-tricarboxylate + H2O <-> (2S,3R)-3-hydroxybutane-1,2,3-tricarboxylate  (cytosol)
   Genes: DJ41_RS16690
   MetaNetX MNXR3548

6. methylisocitrate lyase, EC 4.1.3.30
   (2S,3R)-3-hydroxybutane-1,2,3-tricarboxylate <-> Pyruvate + Succinate  (cytosol)
   Genes: DJ41_RS09435
   MetaNetX MNXR3442

7. Phosphate acetyltransferase, EC 2.3.1.8
   phosphate + Propanoyl-CoA -> CoA + Propanoyl phosphate  (cytosol)
   Genes: DJ41_RS07475
   MetaNetX MNXR4501

8. Propionate kinase, EC 2.7.2.1
   ADP + Propanoyl phosphate <-> ATP + Propionate  (cytosol)
   Genes: DJ41_RS07470
   MetaNetX MNXR4375

Subsystem: Propanoate metabolism